Cardiolipin Biosynthesis CL(8:0/12:0/i-16:0/a-25:0) (SMP0305322)

Organism: Mus musculus
Category: Metabolite Pathway / Metabolic

Description
Cardiolipin (CL) is an important component of the inner mitochondrial membrane where it constitutes about 20% of the total lipid composition. It is essential for the optimal function of numerous enzymes that are involved in mitochondrial energy metabolism (Wikipedia). Cardiolipin biosynthesis occurs mainly in the mitochondria, but there also exists an alternative synthesis route for CDP-diacylglycerol that takes place in the endoplasmic reticulum. This second route may supplement this pathway. All membrane-localized enzymes are coloured dark green in the image. First, dihydroxyacetone phosphate (or glycerone phosphate) from glycolysis is used by the cytosolic enzyme glycerol-3-phosphate dehydrogenase [NAD(+)] to synthesize sn-glycerol 3-phosphate. Second, the mitochondrial outer membrane enzyme glycerol-3-phosphate acyltransferase esterifies an acyl-group to the sn-1 position of sn-glycerol 3-phosphate to form 1-acyl-sn-glycerol 3-phosphate (lysophosphatidic acid or LPA). Third, the enzyme 1-acyl-sn-glycerol-3-phosphate acyltransferase converts LPA into phosphatidic acid (PA or 1,2-diacyl-sn-glycerol 3-phosphate) by esterifying an acyl-group to the sn-2 position of the glycerol backbone. PA is then transferred to the inner mitochondrial membrane to continue cardiolipin synthesis. Fourth, magnesium-dependent phosphatidate cytidylyltransferase catalyzes the conversion of PA into CDP-diacylglycerol. Fifth, CDP-diacylglycerol--glycerol-3-phosphate 3-phosphatidyltransferase synthesizes phosphatidylglycerophosphate (PGP). Sixth, phosphatidylglycerophosphatase and protein-tyrosine phosphatase dephosphorylates PGP to form phosphatidylglycerol (PG). Last, cardiolipin synthase catalyzes the synthesis of cardiolipin by transferring a phosphatidyl group from a second CDP-diacylglycerol to PG. It requires a divalent metal cation cofactor.

References
PMID 3027100, PMID 3755721, PMID 3015943, PMID 1721057, PMID 16682971, PMID 16141072